Transport in an organism or community that the file does not name
Subsystem of SRR9206504.asm1 (Gibbons-Lab/2021_microbiome_course_data), a genome-scale metabolic model of an organism or community that the file does not name. It holds 158 reactions and 90 genes.
The model file names no subsystems; reactions are grouped by the subsystem or pathway that their identifiers have in BiGG, VMH, KEGG or MetaCyc, so a group may be only a fragment of its pathway.

reaction | equation | compartment | EC | gene rule | PMID
2 Phosphoglycolate transport inout via proton symport | 2-Phosphoglycolate [extracellular space] + H+ [extracellular space] <-> 2-Phosphoglycolate [cytosol] + H+ [cytosol] | several | - | - | -
3 methylbutanoic acid transport H symport | 3 methylbutanoic acid [cytosol] + H+ [cytosol] <-> 3 methylbutanoic acid [extracellular space] + H+ [extracellular space] | several | - | - | -
Trans-4-Hydroxy-L-proline transport (transport mechanism unknown - evidence from biolog data) | Trans 4 Hydroxy L proline [extracellular space] <-> Trans 4 Hydroxy L proline [cytosol] | several | - | - | -
5 Methylthio D ribose transport inout via proton symport | 5-Methylthio-D-ribose [extracellular space] + H+ [extracellular space] -> 5-Methylthio-D-ribose [cytosol] + H+ [cytosol] | several | - | - | -
Dipeptide transport via ABC system ala-gln | Ala-Gln [extracellular space] + ATP [cytosol] + H2O [cytosol] -> ADP [cytosol] + Ala-Gln [cytosol] + H+ [cytosol] + Phosphate [cytosol] | several | - | k141_53_196 | -
Dipeptide transport via ABC system ala-gly | L-alanylglycine [extracellular space] + ATP [cytosol] + H2O [cytosol] -> ADP [cytosol] + L-alanylglycine [cytosol] + H+ [cytosol] + Phosphate [cytosol] | several | - | k141_53_196 | -
Dipeptide transport via ABC system ala-his | Ala-His [extracellular space] + ATP [cytosol] + H2O [cytosol] -> ADP [cytosol] + Ala-His [cytosol] + H+ [cytosol] + Phosphate [cytosol] | several | - | k141_53_196 | -
Dipeptide transport via ABC system ala-leu | Ala-Leu [extracellular space] + ATP [cytosol] + H2O [cytosol] -> ADP [cytosol] + Ala-Leu [cytosol] + H+ [cytosol] + Phosphate [cytosol] | several | - | k141_53_196 | -
Dipeptide transport via ABC system ala-thr | Ala-L-Thr-L [extracellular space] + ATP [cytosol] + H2O [cytosol] -> ADP [cytosol] + Ala-L-Thr-L [cytosol] + H+ [cytosol] + Phosphate [cytosol] | several | - | k141_53_196 | -
L-alanine transport via ABC system | L-Alanine [extracellular space] + ATP [cytosol] + H2O [cytosol] -> ADP [cytosol] + L-Alanine [cytosol] + H+ [cytosol] + Phosphate [cytosol] | several | - | k141_11_61 or k141_23_25 or k141_82_289 or k141_88_22 | -
L-arabinose transport via proton symport | L-Arabinose [extracellular space] + H+ [extracellular space] -> L-Arabinose [cytosol] + H+ [cytosol] | several | - | k141_11_244 or k141_61_111 | -
L asparagine reversible transport via proton symport | L-Asparagine [extracellular space] + H+ [extracellular space] -> L-Asparagine [cytosol] + H+ [cytosol] | several | - | k141_11_491 | -
L-aspartate transport via ABC system | L-Aspartate [extracellular space] + ATP [cytosol] + H2O [cytosol] -> ADP [cytosol] + L-Aspartate [cytosol] + H+ [cytosol] + Phosphate [cytosol] | several | 3.6.3.21 | k141_11_61 or k141_82_289 or k141_88_22 | -
L aspartate reversible transport via proton symport | L-Aspartate [extracellular space] + H+ [extracellular space] -> L-Aspartate [cytosol] + H+ [cytosol] | several | - | k141_11_491 | -
Biotin ABC transporter | ATP [cytosol] + Biotin [extracellular space] + H2O [cytosol] -> ADP [cytosol] + Biotin [cytosol] + H+ [cytosol] + Phosphate [cytosol] | several | - | k141_31_19 | -
Calcium efflux  via ABC system | ATP [cytosol] + Calcium [cytosol] + H2O [cytosol] -> ADP [cytosol] + Calcium [extracellular space] + H+ [cytosol] + Phosphate [cytosol] | several | 3.6.3.8 | k141_11_91 | -
Cadmium transport out via ABC system | ATP [cytosol] + Cadmium [cytosol] + H2O [cytosol] -> ADP [cytosol] + Cadmium [extracellular space] + H+ [cytosol] + Phosphate [cytosol] | several | 3.6.3.3, 3.6.3.46 | k141_11_76 or k141_86_265 | -
Choline transport via ABC system | ATP [cytosol] + Choline [extracellular space] + H2O [cytosol] -> ADP [cytosol] + Choline [cytosol] + H+ [cytosol] + Phosphate [cytosol] | several | - | k141_40_7 or (k141_34_21 and k141_40_7) | -
Choline sulfate transport in via ABC system | ATP [cytosol] + Choline sulfate [extracellular space] + H2O [cytosol] -> ADP [cytosol] + Choline sulfate [cytosol] + H+ [cytosol] + Phosphate [cytosol] | several | - | k141_40_7 | -
COAt | CoA [extracellular space] <-> CoA [cytosol] | several | - | - | -
L-carnitine transport via ABC system | ATP [cytosol] + L-Carnitine [extracellular space] + H2O [cytosol] -> ADP [cytosol] + L-Carnitine [cytosol] + H+ [cytosol] + Phosphate [cytosol] | several | - | k141_40_7 | -
L-cysteine transport via ABC system | ATP [cytosol] + L-Cysteine [extracellular space] + H2O [cytosol] -> ADP [cytosol] + L-Cysteine [cytosol] + H+ [cytosol] + Phosphate [cytosol] | several | 3.6.3.21 | k141_11_61 or k141_82_289 or k141_88_22 | -
Major Facilitator(MFS) TCDB:2.A.1.14.6 | Chloride [extracellular space] <-> Chloride [cytosol] | several | - | k141_91_109 | -
D-alanine transport via proton symport | D-Alanine [extracellular space] + H+ [extracellular space] -> D-Alanine [cytosol] + H+ [cytosol] | several | - | k141_37_67 | -
Dodecanoate transport via proton symport | Dodecanoate (n-C12:0) [periplasm] + H+ [periplasm] -> Dodecanoate (n-C12:0) [cytosol] + H+ [cytosol] | several | - | - | -
Dipeptide transport via ABC system  ala asp | Ala L asp L [extracellular space] + ATP [cytosol] + H2O [cytosol] -> ADP [cytosol] + Ala L asp L [cytosol] + H+ [cytosol] + Phosphate [cytosol] | several | - | k141_53_196 | -
Dipeptide transport via ABC system  gly glu | ATP [cytosol] + Gly glu L [extracellular space] + H2O [cytosol] -> ADP [cytosol] + Gly glu L [cytosol] + H+ [cytosol] + Phosphate [cytosol] | several | - | k141_53_196 | -
Dipeptide transport via ABC system  met ala | ATP [cytosol] + H2O [cytosol] + Met L ala L C8H16N2O3S [extracellular space] -> ADP [cytosol] + H+ [cytosol] + Met L ala L C8H16N2O3S [cytosol] + Phosphate [cytosol] | several | - | k141_53_196 | -
Dipeptide transport via ABC system  gly asp | ATP [cytosol] + Gly asp L [extracellular space] + H2O [cytosol] -> ADP [cytosol] + Gly asp L [cytosol] + H+ [cytosol] + Phosphate [cytosol] | several | - | k141_53_196 | -
Dipeptide transport via ABC system  gly pro L | ATP [cytosol] + Gly pro L C7H12N2O3 [extracellular space] + H2O [cytosol] -> ADP [cytosol] + Gly pro L C7H12N2O3 [cytosol] + H+ [cytosol] + Phosphate [cytosol] | several | - | k141_53_196 | -
Dipeptide transport via ABC system  cgly | ATP [cytosol] + Cys Gly [extracellular space] + H2O [cytosol] -> ADP [cytosol] + Cys Gly [cytosol] + H+ [cytosol] + Phosphate [cytosol] | several | - | k141_53_196 | -
Dipeptide transport via ABC system  ala glu | Ala L glu L [extracellular space] + ATP [cytosol] + H2O [cytosol] -> ADP [cytosol] + Ala L glu L [cytosol] + H+ [cytosol] + Phosphate [cytosol] | several | - | k141_53_196 | -
Dipeptide transport via ABC system  gly asn | ATP [cytosol] + Gly asn L [extracellular space] + H2O [cytosol] -> ADP [cytosol] + Gly asn L [cytosol] + H+ [cytosol] + Phosphate [cytosol] | several | - | k141_53_196 | -
5-Deoxy-D-ribose transport by diffusion | 5'-deoxyribose [cytosol] -> 5'-deoxyribose [extracellular space] | several | - | - | -
D-serine transport via proton symport | H+ [extracellular space] + D-Serine [extracellular space] -> H+ [cytosol] + D-Serine [cytosol] | several | - | k141_37_67 | -
1-deoxy-d-xyluose transport | 1-deoxy-D-xylulose [extracellular space] <-> 1-deoxy-D-xylulose [periplasm] | several | - | - | -
Iron (II) transport via ABC system | ATP [cytosol] + Fe2+ [extracellular space] + H2O [cytosol] -> ADP [cytosol] + Fe2+ [cytosol] + H+ [cytosol] + Phosphate [cytosol] | several | - | k141_61_310 or k141_85_148 or k141_85_82 or (k141_61_310 and k141_73_14) | -
Iron (III) transport via ABC system | ATP [cytosol] + Iron (Fe3+) [extracellular space] + H2O [cytosol] -> ADP [cytosol] + Iron (Fe3+) [cytosol] + H+ [cytosol] + Phosphate [cytosol] | several | 3.6.3.30 | k141_61_310 or k141_61_311 or k141_66_24 or k141_73_13 or k141_88_22 or k141_9_11 or (k141_61_310 and k141_61_311) or (k141_61_311 and k141_66_24) or (k141_61_311 and k141_73_13) or (k141_61_311 and k141_88_22) | -
Iron  III  dicitrate transport via ABC system | ATP [cytosol] + 2 Citrate [extracellular space] + Iron (Fe3+) [extracellular space] + H2O [cytosol] -> ADP [cytosol] + 2 Citrate [cytosol] + Iron (Fe3+) [cytosol] + H+ [cytosol] + Phosphate [cytosol] | several | - | k141_9_57 or (k141_61_310 and k141_61_311) or (k141_61_310 and k141_73_14) or (k141_61_311 and k141_66_24) or (k141_66_24 and k141_73_14) | -
D-fructose transport in via proton symport (periplasm) | D-Fructose [periplasm] + H+ [periplasm] -> D-Fructose [cytosol] + H+ [cytosol] | several | - | k141_88_144 | -
D-galactonate transport via proton symport, reversible | D-Galactonate [extracellular space] + H+ [extracellular space] -> D-Galactonate [cytosol] + H+ [cytosol] | several | - | k141_84_69 | -
Galactarate transport in via proton symport | D Galactarate [extracellular space] + H+ [extracellular space] -> D Galactarate [cytosol] + H+ [cytosol] | several | - | - | -
Galactitol transport via PEP:Pyr PTS | Galactitol [extracellular space] + Phosphoenolpyruvate [cytosol] -> Galactitol 1-phosphate [cytosol] + Pyruvate [cytosol] | several | - | k141_91_236 | -
Galactose transport via PTS | D-Galactose [extracellular space] + Phosphoenolpyruvate [cytosol] <-> D-Galactose 6-phosphate [cytosol] + Pyruvate [cytosol] | several | - | - | -
D-galacturonate transport via proton symport, reversible | D-Galacturonate [extracellular space] + H+ [extracellular space] -> D-Galacturonate [cytosol] + H+ [cytosol] | several | - | k141_84_69 or k141_91_233 | -
D galactose transport in via proton symport | D-Galactose [extracellular space] + H+ [extracellular space] -> D-Galactose [cytosol] + H+ [cytosol] | several | - | k141_61_111 or k141_82_237 or k141_85_78 | -
D gluconate transport via proton symport | D Gluconate [extracellular space] + H+ [extracellular space] -> D Gluconate [cytosol] + H+ [cytosol] | several | - | - | -
D-gluconate transport via proton symport, reversible | D-Gluconate [extracellular space] + H+ [extracellular space] -> D-Gluconate [cytosol] + H+ [cytosol] | several | - | k141_11_395 | -
D-glucuronate transport via proton symport, reversible | D-Glucuronate [extracellular space] + H+ [extracellular space] -> D-Glucuronate [cytosol] + H+ [cytosol] | several | - | k141_84_69 or k141_91_233 | -
L-glutamine transport via ABC system | ATP [cytosol] + L-Glutamine [extracellular space] + H2O [cytosol] -> ADP [cytosol] + L-Glutamine [cytosol] + H+ [cytosol] + Phosphate [cytosol] | several | 3.6.3.21 | k141_11_61 or k141_34_145 or k141_34_21 or k141_82_289 or k141_88_22 | -
Glucan transport via ATP transporter | ATP [cytosol] + Beta-1,3/1,4-glucan (Barley, n=6, Glc beta1->3,4 Glc) [extracellular space] + H2O [cytosol] -> ADP [cytosol] + Beta-1,3/1,4-glucan (Barley, n=6, Glc beta1->3,4 Glc) [cytosol] + H+ [cytosol] + Phosphate [cytosol] | several | - | - | -
Glucan transport via ATP transporter | ATP [cytosol] + Beta-1,3/1,4-glucan (Barley, n=4, Glc beta1->3,4 Glc) [extracellular space] + H2O [cytosol] -> ADP [cytosol] + Beta-1,3/1,4-glucan (Barley, n=4, Glc beta1->3,4 Glc) [cytosol] + H+ [cytosol] + Phosphate [cytosol] | several | - | - | -
L-glutamate transport via ABC system | ATP [cytosol] + L-Glutamate [extracellular space] + H2O [cytosol] -> ADP [cytosol] + L-Glutamate [cytosol] + H+ [cytosol] + Phosphate [cytosol] | several | 3.6.3.21 | k141_11_61 or k141_53_79 or k141_82_289 or k141_88_22 | -
Glycerol 3 phosphate transport in via proton symport | Glycerol 3-phosphate [extracellular space] + H+ [extracellular space] -> Glycerol 3-phosphate [cytosol] + H+ [cytosol] | several | - | k141_82_321 | -
Glycine betaine transport via ABC system | ATP [cytosol] + Glycine betaine [extracellular space] + H2O [cytosol] -> ADP [cytosol] + Glycine betaine [cytosol] + H+ [cytosol] + Phosphate [cytosol] | several | - | k141_40_7 or (k141_34_21 and k141_40_7) or (k141_40_6 and k141_40_7) or (k141_40_5 and k141_40_6 and k141_40_7) | -
Glycerol-3-phosphate : phosphate antiporter | Glycerol 3-phosphate [extracellular space] + Phosphate [cytosol] -> Glycerol 3-phosphate [cytosol] + Phosphate [extracellular space] | several | - | k141_82_321 | -
Gly-Cys ABC transporters | ATP [cytosol] + Gly-Cys [extracellular space] + H2O [cytosol] -> ADP [cytosol] + Gly-Cys [cytosol] + Phosphate [cytosol] | several | - | k141_53_196 | -
Dipeptide transport via ABC system gly-gln | ATP [cytosol] + Gly-Gln [extracellular space] + H2O [cytosol] -> ADP [cytosol] + Gly-Gln [cytosol] + H+ [cytosol] + Phosphate [cytosol] | several | - | k141_53_196 | -
Tripeptide transport | ATP [cytosol] + Glycine-glycine-glutamine tripeptide [extracellular space] + H2O [cytosol] -> ADP [cytosol] + Glycine-glycine-glutamine tripeptide [cytosol] + H+ [cytosol] + Phosphate [cytosol] | several | - | k141_53_196 | -
Gly-Leu ABC transporters | ATP [cytosol] + Gly-Leu [extracellular space] + H2O [cytosol] -> ADP [cytosol] + Gly-Leu [cytosol] + Phosphate [cytosol] | several | - | k141_53_196 | -
Dipeptide transport via ABC system gly-met | ATP [cytosol] + Gly-Met [extracellular space] + H2O [cytosol] -> ADP [cytosol] + Gly-Met [cytosol] + H+ [cytosol] + Phosphate [cytosol] | several | - | k141_53_196 | -
Gly-Phe ABC transporters | ATP [cytosol] + Gly-Phe [extracellular space] + H2O [cytosol] -> ADP [cytosol] + Gly-Phe [cytosol] + Phosphate [cytosol] | several | - | k141_53_196 | -
Gly-Try ABC transporters | ATP [cytosol] + Gly-Tyr [extracellular space] + H2O [cytosol] -> ADP [cytosol] + Gly-Tyr [cytosol] + Phosphate [cytosol] | several | - | k141_53_196 | -
Glycine transport via ABC system | ATP [cytosol] + Glycine [periplasm] + H2O [cytosol] -> ADP [cytosol] + Glycine [cytosol] + H+ [cytosol] + Phosphate [cytosol] | several | - | k141_11_61 or k141_29_136 | -
Glutathione transport | ATP [cytosol] + Reduced glutathione [extracellular space] + H2O [cytosol] -> ADP [cytosol] + Reduced glutathione [cytosol] + H+ [cytosol] + Phosphate [cytosol] | several | - | k141_82_289 | -
H2s transport (diffusion) | Hydrogen sulfide [cytosol] <-> Hydrogen sulfide [extracellular space] | several | - | none (spontaneous) | -
Bicarbonate transport via ABC | ATP [cytosol] + H2O [cytosol] + Bicarbonate [extracellular space] -> ADP [cytosol] + H+ [cytosol] + Bicarbonate [cytosol] + Phosphate [cytosol] | several | - | k141_85_82 | -
Heme transport via ABC system | ATP [cytosol] + H2O [cytosol] + Protoheme [extracellular space] -> ADP [cytosol] + H+ [cytosol] + Protoheme [cytosol] + Phosphate [cytosol] | several | 3.6.3.41 | k141_73_14 | -
L-histidine transport via ABC system | ATP [cytosol] + H2O [cytosol] + L-Histidine [extracellular space] -> ADP [cytosol] + H+ [cytosol] + L-Histidine [cytosol] + Phosphate [cytosol] | several | 3.6.3.21 | k141_11_61 or k141_23_23 or k141_82_289 or k141_88_22 | -
Hydroxymethl pyrimidine phosphate ABC transport | 4-Amino-5-hydroxymethyl-2-methylpyrimidine [extracellular space] + ATP [cytosol] + H2O [cytosol] -> 4-Amino-5-hydroxymethyl-2-methylpyrimidine [cytosol] + ADP [cytosol] + H+ [cytosol] + Phosphate [cytosol] | several | - | k141_85_8 | -
Na+/succinate symporter | Sodium [extracellular space] + Succinate [extracellular space] -> Sodium [cytosol] + Succinate [cytosol] | several | - | k141_9_93 | -
Ydroxyphenylacetate transport in via proton symporter | 4-Hydroxyphenylacetate [extracellular space] + H+ [extracellular space] -> 4-Hydroxyphenylacetate [cytosol] + H+ [cytosol] | several | - | - | -
L-isoleucine transport via ABC system | ATP [cytosol] + H2O [cytosol] + L-Isoleucine [extracellular space] -> ADP [cytosol] + H+ [cytosol] + L-Isoleucine [cytosol] + Phosphate [cytosol] | several | - | k141_11_61 or k141_23_25 or k141_82_289 or k141_88_22 | -
Inositol transport in via ABC transport | ATP [cytosol] + H2O [cytosol] + Myo-Inositol [extracellular space] -> ADP [cytosol] + H+ [cytosol] + Myo-Inositol [cytosol] + Phosphate [cytosol] | several | - | k141_75_78 | -
Inositol transport in via proton symport | H+ [extracellular space] + Myo-Inositol [extracellular space] -> H+ [cytosol] + Myo-Inositol [cytosol] | several | - | k141_29_99 or k141_61_111 | -
Cysteate transport via ABC system | L-Cysteate [extracellular space] + ATP [cytosol] + H2O [cytosol] -> L-Cysteate [cytosol] + ADP [cytosol] + H+ [cytosol] + Phosphate [cytosol] | several | - | k141_86_319 | -
L-leucine transport via ABC system | ATP [cytosol] + H2O [cytosol] + L-Leucine [extracellular space] -> ADP [cytosol] + H+ [cytosol] + L-Leucine [cytosol] + Phosphate [cytosol] | several | - | k141_11_61 or k141_23_25 or k141_82_289 or k141_88_22 | -
Lipoate transport via proton symport | H+ [extracellular space] + Lipoate [extracellular space] -> H+ [cytosol] + Lipoate [cytosol] | several | - | k141_25_30 | -
Laminoribiose transport via ABC-transporter | ATP [cytosol] + H2O [cytosol] + Laminaribiose [extracellular space] -> ADP [cytosol] + H+ [cytosol] + Laminaribiose [cytosol] + Phosphate [cytosol] | several | - | - | -
Tripeptide transport | ATP [cytosol] + H2O [cytosol] + Lysine-glutamine-glycine tripeptide [extracellular space] -> ADP [cytosol] + H+ [cytosol] + Lysine-glutamine-glycine tripeptide [cytosol] + Phosphate [cytosol] | several | - | k141_53_196 | -
D-Malate transport (transport mechanism unknown - evidence from biolog data) | D-Malate [extracellular space] <-> D-Malate [cytosol] | several | - | - | -
L malate reversible transport via proton symport | H+ [extracellular space] + L-Malate [extracellular space] -> H+ [cytosol] + L-Malate [cytosol] | several | - | k141_11_491 | -
Namalate symporter | L-Malate [extracellular space] + Sodium [extracellular space] -> L-Malate [cytosol] + Sodium [cytosol] | several | - | k141_9_93 | -
Mannotetraose transport via ABC transporter | ATP [cytosol] + H2O [cytosol] + Mannotetraose [extracellular space] -> ADP [cytosol] + H+ [cytosol] + Mannotetraose [cytosol] + Phosphate [cytosol] | several | - | - | -
L methionine R oxide transport via ABC system | ATP [cytosol] + H2O [cytosol] + L methionine R oxide [extracellular space] -> ADP [cytosol] + H+ [cytosol] + L methionine R oxide [cytosol] + Phosphate [cytosol] | several | - | k141_40_7 | -
L methionine S oxide transport via ABC system | ATP [cytosol] + H2O [cytosol] + L Methionine S oxide [extracellular space] -> ADP [cytosol] + H+ [cytosol] + L Methionine S oxide [cytosol] + Phosphate [cytosol] | several | - | k141_40_7 | -
L-methionine transport via ABC system | ATP [cytosol] + H2O [cytosol] + L-Methionine [extracellular space] -> ADP [cytosol] + H+ [cytosol] + L-Methionine [cytosol] + Phosphate [cytosol] | several | - | k141_11_61 or k141_34_21 or k141_40_7 or k141_5_50 or k141_82_289 or k141_88_22 | -
Na+/fumarate symporter | Fumarate [extracellular space] + Sodium [extracellular space] -> Fumarate [cytosol] + Sodium [cytosol] | several | - | k141_9_93 | -
Methanesulfonate transport via ABC system | ATP [cytosol] + H2O [cytosol] + Methanesulfonate [extracellular space] -> ADP [cytosol] + H+ [cytosol] + Methanesulfonate [cytosol] + Phosphate [cytosol] | several | - | k141_86_319 | -
NADH: quinone oxidoreductas, NQR-type | 4 H+ [cytosol] + Sodium [cytosol] + NADH [cytosol] + Ubiquinone-8 [cytosol] -> 3 H+ [periplasm] + Sodium [periplasm] + NAD+ [cytosol] + Ubiquinol-8 [cytosol] | several | - | k141_86_284 and k141_86_285 and k141_86_286 and k141_86_288 | -
Potassium/sodium symport system (periplasm) | Potassium [periplasm] + Sodium [periplasm] -> Potassium [cytosol] + Sodium [cytosol] | several | - | k141_39_16 | -
Potassium transport via uniport (facilitated diffusion) | Potassium [extracellular space] <-> Potassium [cytosol] | several | - | k141_37_60 | -
NAKtr | Potassium [cytosol] + Sodium [extracellular space] -> Potassium [extracellular space] + Sodium [cytosol] | several | - | k141_39_47 | -
Potassium ABC transporter | ATP [cytosol] + H2O [cytosol] + Potassium [extracellular space] -> ADP [cytosol] + H+ [cytosol] + Potassium [cytosol] + Phosphate [cytosol] | several | 3.6.3.10, 3.6.3.12 | k141_29_76 or k141_78_16 or k141_78_17 or (k141_78_15 and k141_78_16 and k141_78_17) | -
Sodium proton antiporter (H:NA is 2) | 2 H+ [extracellular space] + Sodium [cytosol] -> 2 H+ [cytosol] + Sodium [extracellular space] | several | - | k141_82_287 or k141_91_194 or (k141_51_87 and k141_82_287) | -
Ammonia ireversible transport (periplasm) | H+ [periplasm] + Ammonium [periplasm] -> H+ [cytosol] + Ammonium [cytosol] | several | - | k141_9_100 | -
Octadecenoate transport via proton symport | H+ [periplasm] + Octadecenoate (n-C18:1) [periplasm] -> H+ [cytosol] + Octadecenoate (n-C18:1) [cytosol] | several | - | - | -
OXAt_1 | Oxalate [extracellular space] <-> Oxalate [cytosol] | several | - | - | -
PIMEtr | Pimelate [extracellular space] -> Pimelate [cytosol] | several | - | - | -
Phosphate transport via ABC system | ATP [cytosol] + H2O [cytosol] + Phosphate [extracellular space] -> ADP [cytosol] + H+ [cytosol] + 2 Phosphate [cytosol] | several | 3.6.3.27 | k141_28_46 or k141_28_47 or k141_28_48 or k141_28_49 or k141_39_46 or (k141_28_47 and k141_28_49) or (k141_28_48 and k141_28_49) or (k141_28_46 and k141_28_47 and k141_28_49) or (k141_28_46 and k141_28_48 and k141_28_49) or (k141_28_47 and k141_28_48 and k141_28_49) or (k141_28_46 and k141_28_47 and k141_28_48 and k141_28_49) | -
Phosphate transport in/out via three Na+ symporter | 3 Sodium [extracellular space] + Phosphate [extracellular space] -> 3 Sodium [cytosol] + Phosphate [cytosol] | several | - | k141_11_87 | -
Inorganic diphosphatase (sodium translocation) | H2O [cytosol] + Sodium [cytosol] + Diphosphate [cytosol] -> H+ [cytosol] + Sodium [extracellular space] + 2 Phosphate [cytosol] | several | - | k141_82_75 | -
Propanoyl phosphate transport (transport mechanism unknown - evidence from biolog data) | Propanoyl phosphate [extracellular space] <-> Propanoyl phosphate [cytosol] | several | - | - | -
Diphosphate transport in via ABC system | ATP [cytosol] + H2O [cytosol] + Diphosphate [extracellular space] -> ADP [cytosol] + H+ [cytosol] + Phosphate [cytosol] + Diphosphate [cytosol] | several | - | k141_28_46 and k141_28_47 and k141_28_49 | -
Diphosphate transporter, | H+ [extracellular space] + Diphosphate [extracellular space] -> H+ [cytosol] + Diphosphate [cytosol] | several | - | k141_39_46 | -
L-proline transport via ABC system | ATP [cytosol] + H2O [cytosol] + L-Proline [extracellular space] -> ADP [cytosol] + H+ [cytosol] + Phosphate [cytosol] + L-Proline [cytosol] | several | - | k141_11_61 or k141_82_289 or k141_88_22 or (k141_40_6 and k141_40_7) or (k141_40_5 and k141_40_6 and k141_40_7) | -
Putrescine transport via ABC system | ATP [cytosol] + H2O [cytosol] + Putrescine [extracellular space] -> ADP [cytosol] + H+ [cytosol] + Phosphate [cytosol] + Putrescine [cytosol] | several | 3.6.3.31 | k141_9_11 or (k141_9_11 and k141_9_12) or (k141_9_11 and k141_9_13) or (k141_9_11 and k141_9_12 and k141_9_13) or (k141_9_11 and k141_9_12 and k141_9_13 and k141_9_14) | -
Agmatine/putrescine antiporter (periplasm) | Agmatine [periplasm] + Putrescine [cytosol] <-> Agmatine [cytosol] + Putrescine [periplasm] | several | - | - | -
Raffinose transport in via proton symport | H+ [extracellular space] + Raffinose [extracellular space] -> H+ [cytosol] + Raffinose [cytosol] | several | - | - | -
Riboflavin transport in via proton symport | H+ [extracellular space] + Riboflavin C17H20N4O6 [extracellular space] -> H+ [cytosol] + Riboflavin C17H20N4O6 [cytosol] | several | - | k141_31_19 | -
SALCt | Salicylate [extracellular space] <-> Salicylate [cytosol] | several | - | - | -
Tripeptide transport | ATP [cytosol] + H2O [cytosol] + Serine-glutamine-glycine tripeptide [extracellular space] -> ADP [cytosol] + H+ [cytosol] + Phosphate [cytosol] + Serine-glutamine-glycine tripeptide [cytosol] | several | - | k141_53_196 | -
L-serine transport via ABC system (periplasm) | ATP [cytosol] + H2O [cytosol] + L-Serine [periplasm] -> ADP [cytosol] + H+ [cytosol] + Phosphate [cytosol] + L-Serine [cytosol] | several | - | k141_29_136 | -
SKMt2 | H+ [extracellular space] + Shikimate [extracellular space] -> H+ [cytosol] + Shikimate [cytosol] | several | - | - | -
Siderophore Mediated Iron Acquisition: Staphyloferrin A transport via ABC | ATP [cytosol] + H2O [cytosol] + Iron bound extracellular staphyloferrin B [extracellular space] -> ADP [cytosol] + Fe2+ [cytosol] + H+ [cytosol] + Phosphate [cytosol] + Staphyloferrin B [cytosol] | several | - | k141_61_310 | -
STFRNBt | Staphyloferrin B [cytosol] -> Staphyloferrin B [extracellular space] | several | - | - | -
Siderophore Mediated Iron Acquisition: Staphyloferrin B transport via ABC | ATP [cytosol] + H2O [cytosol] + Iron bound extracellular staphyloferrin A [extracellular space] -> ADP [cytosol] + Fe2+ [cytosol] + H+ [cytosol] + Phosphate [cytosol] + Staphyloferrin A [cytosol] | several | - | k141_61_310 and k141_73_14 | -
Siderophore Mediated Iron Acquisition: Staphyloferrin A export | ATP [cytosol] + H2O [cytosol] + Staphyloferrin A [cytosol] -> ADP [cytosol] + H+ [cytosol] + Phosphate [cytosol] + Staphyloferrin A [extracellular space] | several | - | k141_61_310 | -
Sulfate transport in via proton symport | H+ [extracellular space] + Sulfate [extracellular space] -> H+ [cytosol] + Sulfate [cytosol] | several | - | k141_66_110 | -
Spermidine transport via ABC system | ATP [cytosol] + H2O [cytosol] + Spermidine [extracellular space] -> ADP [cytosol] + H+ [cytosol] + Phosphate [cytosol] + Spermidine [cytosol] | several | 3.6.3.31 | k141_9_11 or k141_9_13 or (k141_9_11 and k141_9_12) or (k141_9_11 and k141_9_13) or (k141_9_11 and k141_9_12 and k141_9_13) or (k141_9_11 and k141_9_12 and k141_9_13 and k141_9_14) | -
Sulfate transport via ABC system | ATP [cytosol] + H2O [cytosol] + Sulfate [extracellular space] -> ADP [cytosol] + H+ [cytosol] + Phosphate [cytosol] + Sulfate [cytosol] | several | 3.6.3.25 | k141_23_23 or k141_5_59 or k141_61_310 or k141_66_110 or k141_88_22 | -
Sulfur diffusion | Sulfur [extracellular space] <-> Sulfur [cytosol] | several | - | none (spontaneous) | -
D-tartrate transport (transport mechanism unknown - evidence from biolog data) | D-tartrate [extracellular space] <-> D-tartrate [cytosol] | several | - | - | -
Taurine transport via ABC system | ATP [cytosol] + H2O [cytosol] + Taurine [extracellular space] -> ADP [cytosol] + H+ [cytosol] + Phosphate [cytosol] + Taurine [cytosol] | several | 3.6.3.36 | k141_86_319 | -
Thiamine transport via ABC system | ATP [cytosol] + H2O [cytosol] + Thiamin [extracellular space] -> ADP [cytosol] + H+ [cytosol] + Phosphate [cytosol] + Thiamin [cytosol] | several | - | k141_85_8 | -
Thiosulfate transport via ABC system | ATP [cytosol] + H2O [cytosol] + Thiosulfate [extracellular space] -> ADP [cytosol] + H+ [cytosol] + Phosphate [cytosol] + Thiosulfate [cytosol] | several | 3.6.3.25 | k141_61_310 | -
Urate permease | H+ [extracellular space] + Urate [extracellular space] -> H+ [cytosol] + Urate [cytosol] | several | - | k141_37_70 or k141_53_87 | -
Uracil transport in via proton symport | H+ [extracellular space] + Uracil [extracellular space] -> H+ [cytosol] + Uracil [cytosol] | several | - | k141_37_70 or k141_53_87 | -
L-valine transport via ABC system | ATP [cytosol] + H2O [cytosol] + L-Valine [extracellular space] -> ADP [cytosol] + H+ [cytosol] + Phosphate [cytosol] + L-Valine [cytosol] | several | - | k141_11_61 or k141_23_25 or k141_82_289 or k141_88_22 | -
Xanthine transport in via proton symport | H+ [extracellular space] + Xanthine [extracellular space] -> H+ [cytosol] + Xanthine [cytosol] | several | - | k141_37_70 or k141_53_87 | -
Xylotriose ABC transport | ATP [cytosol] + H2O [cytosol] + Xylotriose [extracellular space] -> ADP [cytosol] + H+ [cytosol] + Phosphate [cytosol] + Xylotriose [cytosol] | several | - | k141_34_159 | -
Oligo-xylan ABC transport | ATP [cytosol] + H2O [cytosol] + Xylan (4 backbone units, 1 glcur side chain) [extracellular space] -> ADP [cytosol] + H+ [cytosol] + Phosphate [cytosol] + Xylan (4 backbone units, 1 glcur side chain) [cytosol] | several | - | k141_34_159 | -
Xylobiose ABC transport | ATP [cytosol] + H2O [cytosol] + Xylobiose [extracellular space] -> ADP [cytosol] + H+ [cytosol] + Phosphate [cytosol] + Xylobiose [cytosol] | several | - | k141_34_159 | -
D-xylose transport via ABC system | ATP [cytosol] + H2O [cytosol] + D-Xylose [extracellular space] -> ADP [cytosol] + H+ [cytosol] + Phosphate [cytosol] + D-Xylose [cytosol] | several | - | k141_34_159 or k141_53_214 | -
D-xylose transport in via proton symport | H+ [extracellular space] + D-Xylose [extracellular space] -> H+ [cytosol] + D-Xylose [cytosol] | several | - | k141_61_111 or k141_88_144 | -
Zinc transport via ABC system | ATP [cytosol] + H2O [cytosol] + Zinc [extracellular space] -> ADP [cytosol] + H+ [cytosol] + Phosphate [cytosol] + Zinc [cytosol] | several | 3.6.3.5 | k141_11_76 or k141_66_24 or k141_82_278 or (k141_61_133 and k141_66_24) | -
Facilitated diffusion | Folate [extracellular space] -> Folate [cytosol] | several | - | k141_31_19 | -
Acetoin transport via ABC system | R Acetoin [extracellular space] + ATP [cytosol] + H2O [cytosol] -> R Acetoin [cytosol] + ADP [cytosol] + H+ [cytosol] + Phosphate [cytosol] | several | - | k141_5_50 or (k141_53_79 and k141_75_78) | -
Acetoin efflux  via ABC system | R Acetoin [cytosol] + ATP [cytosol] + H2O [cytosol] -> R Acetoin [extracellular space] + ADP [cytosol] + H+ [cytosol] + Phosphate [cytosol] | several | - | k141_53_79 and k141_75_78 | -
Cobalt (Co+2) transport via diffusion (extracellular to cytoplasm) | Co2+ [cytosol] <-> Co2+ [extracellular space] | several | - | k141_82_78 or k141_84_20 | -
Cobalt transport via ABC system | ATP [cytosol] + Co2+ [extracellular space] + H2O [cytosol] -> ADP [cytosol] + Co2+ [cytosol] + H+ [cytosol] + Phosphate [cytosol] | several | - | k141_31_19 or k141_33_93 or k141_82_278 or k141_86_319 | -
Copper transport via ABC system | ATP [cytosol] + Copper [extracellular space] + H2O [cytosol] -> ADP [cytosol] + Copper [cytosol] + H+ [cytosol] + Phosphate [cytosol] | several | 3.6.3.4 | k141_86_265 | -
Copper export via ATPase | ATP [cytosol] + Copper [cytosol] + H2O [cytosol] -> ADP [cytosol] + Copper [extracellular space] + H+ [cytosol] + Phosphate [cytosol] | several | 3.6.3.4 | k141_86_265 | -
LACLt2 | L-Lactate [extracellular space] <-> L-Lactate [cytosol] | several | - | k141_34_108 | -
Malate HNa lactate antiporter | 2 H+ [extracellular space] + L-Lactate [cytosol] + L-Malate [extracellular space] + Sodium [cytosol] -> 2 H+ [cytosol] + L-Lactate [extracellular space] + L-Malate [cytosol] + Sodium [extracellular space] | several | - | k141_51_87 | -
D-methionine transport via ABC system | ATP [cytosol] + H2O [cytosol] + D-Methionine [extracellular space] -> ADP [cytosol] + H+ [cytosol] + D-Methionine [cytosol] + Phosphate [cytosol] | several | - | k141_34_21 or k141_40_7 or k141_5_50 or (k141_23_23 and k141_40_6) | -
Methionine antiporter | H+ [extracellular space] + D-Methionine [cytosol] -> H+ [cytosol] + D-Methionine [extracellular space] | several | - | k141_9_25 | -
Magnesium transport via ABC system | ATP [cytosol] + H2O [cytosol] + Magnesium [extracellular space] -> ADP [cytosol] + H+ [cytosol] + Magnesium [cytosol] + Phosphate [cytosol] | several | 3.6.3.2 | k141_75_34 or k141_82_78 | -
Magnesium transport in/out via permease (no H+) | Magnesium [cytosol] <-> Magnesium [extracellular space] | several | - | k141_37_62 or k141_82_78 or k141_84_20 or k141_91_167 | -
Manganese transport via ABC system | ATP [cytosol] + H2O [cytosol] + Manganese [extracellular space] -> ADP [cytosol] + H+ [cytosol] + Manganese [cytosol] + Phosphate [cytosol] | several | 3.6.3.35 | k141_66_24 or k141_85_8 or (k141_61_133 and k141_66_24) | -
Mn2t | 2 H+ [extracellular space] + Manganese [cytosol] -> 2 H+ [cytosol] + Manganese [extracellular space] | several | - | k141_53_133 | -
Manganese transport in via proton symport | H+ [extracellular space] + Manganese [extracellular space] -> H+ [cytosol] + Manganese [cytosol] | several | - | k141_53_133 | -
Molybdate transport via ABC system | ATP [cytosol] + H2O [cytosol] + Molybdate [extracellular space] -> ADP [cytosol] + H+ [cytosol] + Molybdate [cytosol] + Phosphate [cytosol] | several | 3.6.3.29 | k141_38_3 or (k141_85_82 and k141_9_13) | -
T06232b | ATP [cytosol] + H2O [cytosol] + Molybdate [cytosol] -> ADP [cytosol] + H+ [cytosol] + Molybdate [extracellular space] + Phosphate [cytosol] | several | 3.6.3.29 | k141_85_82 and k141_9_13 | -
Nickel transport via ABC system | ATP [cytosol] + H2O [cytosol] + Nickel [extracellular space] -> ADP [cytosol] + H+ [cytosol] + Nickel [cytosol] + Phosphate [cytosol] | several | 3.6.3.24 | k141_11_61 | -
Nickel transport in/out via permease(noH+) | Nickel [cytosol] <-> Nickel [extracellular space] | several | - | k141_84_20 | -
D-ribose transport via ABC system | ATP [cytosol] + H2O [cytosol] + D-Ribose [extracellular space] -> ADP [cytosol] + H+ [cytosol] + Phosphate [cytosol] + D-Ribose [cytosol] | several | 3.6.3.17 | k141_31_19 or k141_53_214 or k141_82_69 | -
D ribose transport out via ABC system | ATP [cytosol] + H2O [cytosol] + D-Ribose [cytosol] -> ADP [cytosol] + H+ [cytosol] + Phosphate [cytosol] + D-Ribose [extracellular space] | several | - | k141_82_69 | -